AGORA2 Bacillus cereus VD142: Flavonoid, isoflavonoid, and polyphenol metabolism
Organism: Bacillus cereus VD142
34 reactions and 24 genes.

1. S-Adenosyl-L-methionine:Anhalonidine O-methyltransferase (AHDNMT)
   Anhalonidine + S-Adenosyl-L-methionine <=> S-Adenosyl-L-homocysteine + Anhalonine + H+  (cytosol)
   Genes: IC3_RS02150 or WP_002086953.1

2. S-adenosyl-L-methionine:aklanonate O-methyltransferase (AKMT)
   Aklanonic acid + S-Adenosyl-L-methionine <=> S-Adenosyl-L-homocysteine + Aklanonic acid methyl ester  (cytosol)
   Genes: IC3_RS02150 or WP_002086953.1

3. S-Adenosyl-L-methionine:zymosterol C-methyltransferase (AMZMT)
   S-Adenosyl-L-methionine + zymosterol <=> S-Adenosyl-L-homocysteine + Fecosterol + H+  (cytosol)
   Genes: WP_002085878.1 or IC3_RS06685

4. S-Adenosyl-L-methionine: Cycloartenol Methyltransferase (CARTNLMT)
   S-Adenosyl-L-methionine + Cycloartenol <=> 24-Methylenecycloartanol + S-Adenosyl-L-homocysteine + H+  (cytosol)
   Genes: IC3_RS06685 or WP_002085878.1

5. S-Adenosyl-L-methionine:D-cathine N-methyltransferase (CTHNMT)
   S-Adenosyl-L-methionine + Cathine <=> S-Adenosyl-L-homocysteine + H+ + (+)-Pseudoephedrine  (cytosol)
   Genes: WP_002086953.1 or IC3_RS02150

6. S-adenosyl-L-methionine:4-demethylpremithramycinone O-methyltransferase (DMPTCNMT)
   4-Demethylpremithramycinone + S-Adenosyl-L-methionine <=> S-Adenosyl-L-homocysteine + H+ + Premithramycinone  (cytosol)
   Genes: WP_002086953.1 or IC3_RS02150

7. S-adenosyl-L-methionine:demethylspheroidene O-methyltransferase (DMSDMT)
   S-Adenosyl-L-methionine + Hydroxyspirilloxanthin <=> S-Adenosyl-L-homocysteine + H+ + Spirilloxanthin  (cytosol)
   Genes: WP_002086953.1 or IC3_RS02150

8. S-adenosyl-L-methionine:demethylspheroidene O-methyltransferase (DMSDNMT)
   3,4-Dehydrorhodopin + S-Adenosyl-L-methionine <=> S-Adenosyl-L-homocysteine + Anhydrorhodovibrin + H+  (cytosol)
   Genes: IC3_RS02150 or WP_002086953.1

9. S-adenosyl-L-methionine:demethylspheroidene O-methyltransferase (DMSPDMT)
   S-Adenosyl-L-methionine + Demethylspheroidene <=> S-Adenosyl-L-homocysteine + H+ + Spheroidene  (cytosol)
   Genes: IC3_RS02150 or WP_002086953.1

10. S-adenosyl-L-methionine:demethylspheroidene O-methyltransferase (DMSPDNMT)
   3,4-Dihydrorhodovibrin + S-Adenosyl-L-methionine <=> S-Adenosyl-L-homocysteine + H+ + 3,4,3,4-Tetrahydrospirilloxanthin  (cytosol)
   Genes: WP_002086953.1 or IC3_RS02150

11. S-adenosyl-L-methionine:demethylspheroidene O-methyltransferase (DMTHSMT)
   S-Adenosyl-L-methionine + Rhodopin <=> 3,4-Dihydroanhydrorhodovibrin + S-Adenosyl-L-homocysteine + H+  (cytosol)
   Genes: IC3_RS02150 or WP_002086953.1

12. S-Adenosyl-L-methionine: Floramultine O-methyltransferase (FMLTNMT)
   S-Adenosyl-L-methionine + Floramultine <=> S-Adenosyl-L-homocysteine + H+ + Kreysigine  (cytosol)
   Genes: IC3_RS02150 or WP_002086953.1

13. S-Adenosyl-L-methionine: 2-Hexaprenyl-6-methoxy-1,4-benzoquinone methyltransferase (HMBQMT)
   2-Hexaprenyl-6-methoxy-1,4-benzoquinone + S-Adenosyl-L-methionine <=> 2-Hexaprenyl-3-methyl-6-methoxy-1,4-benzoquinone + S-Adenosyl-L-homocysteine + H+  (cytosol)
   Genes: IC3_RS02150 or WP_002086953.1

14. S-Adenosyl-L-methionine: 2-Hexaprenyl-6-hydroxyphenol methyltransferase (HPHPMT)
   2-Hexaprenyl-6-hydroxyphenol + S-Adenosyl-L-methionine <=> 2-Hexaprenyl-6-methoxyphenol + S-Adenosyl-L-homocysteine + H+  (cytosol)
   Genes: IC3_RS02150 or WP_002086953.1

15. S-Adenosyl-L-methionine:Isoandrocymbine O-methyltransferase (IACBNMT)
   S-Adenosyl-L-methionine + Isoandrocymbine <=> S-Adenosyl-L-homocysteine + H+ + O-Methylandrocymbine  (cytosol)
   Genes: IC3_RS02150 or WP_002086953.1

16. S-adenosyl-L-methionine:juvenile hormone III acid O-methyltransferase (JHIIIMT)
   S-Adenosyl-L-methionine + Juvenile hormone III acid <=> S-Adenosyl-L-homocysteine + Juvenile hormone III  (cytosol)
   Genes: IC3_RS02150 or WP_002086953.1

17. S-adenosyl-L-methionine:2-methyl-6-phytyl-1,4-benzoquinol C3-methyltransferase (MBQMT)
   2-Methyl-6-phytylquinol + S-Adenosyl-L-methionine <=> 2,3-Dimethyl-5-phytylquinol + S-Adenosyl-L-homocysteine + H+  (cytosol)
   Genes: IC3_RS02150 or WP_002086953.1

18. S-adenosyl-L-methionine:16-methoxy-2,3-dihydro-3-hydroxytabersonine N-methyltransferase (MDHHTMT)
   16-Methoxy-2,3-dihydro-3-hydroxytabersonine + S-Adenosyl-L-methionine <=> S-Adenosyl-L-homocysteine + Deacetoxyvindoline + H+  (cytosol)
   Genes: WP_002011854.1 or IC3_RS03775

19. S-Adenosyl-L-methionine:norephedrine N-methyltransferase (NEDNMT)
   S-Adenosyl-L-methionine + Norephedrine <=> S-Adenosyl-L-homocysteine + Ephedrine + H+  (cytosol)
   Genes: IC3_RS02150 or WP_002086953.1

20. S-adenosyl-L-methionine:nogalonic-acid O-methyltransferase (NGNTMT)
   S-Adenosyl-L-methionine + Nogalonic acid <=> S-Adenosyl-L-homocysteine + Nogalonic acid methyl ester  (cytosol)
   Genes: WP_002086953.1 or IC3_RS02150

21. Deoxylimonate A-ring-lactonohydrolase (DOLH)
   Deoxylimonate + H2O <=> Deoxylimononic acid D-ring-lactone + H+  (cytosol)
   Genes: IC3_RS05105 or IC3_RS16050

22. hydroxycinnamoyl-CoA:anthocyanidin 3,5-diglucoside 5-O-glucoside-6-O-hydroxycinnamoyltransferase (HCCOAHCLT)
   Caffeoyl-CoA + Pelargonidin 3,5-di-beta-D-glucoside <=> CoA + H+ + Pelargonidin 3-glucoside 5-caffeoylglucoside  (cytosol)
   Genes: IC3_RS28430

23. hydroxycinnamoyl-CoA:anthocyanidin 3,5-diglucoside 5-O-glucoside-6-O-hydroxycinnamoyltransferase (HCCOAHCMLT)
   Caffeoyl-CoA + Delphinidin 3,5-diglucoside <=> CoA + Delphinidin 3-glucoside 5-caffoyl-glucoside + H+  (cytosol)
   Genes: IC3_RS28430

24. hydroxycinnamoyl-CoA:anthocyanidin 3,5-diglucoside 5-O-glucoside-6-O-hydroxycinnamoyltransferase (HCCOAHCT)
   4-coumaroyl-CoA(4-) + Pelargonidin 3,5-di-beta-D-glucoside <=> Pelargonidin 3-O-beta-D-glucoside 5-O-(6-coumaroyl-beta-D-glucoside) + CoA  (cytosol)
   Genes: IC3_RS28430

25. hydroxycinnamoyl-CoA:anthocyanidin 3,5-diglucoside 5-O-glucoside-6-O-hydroxycinnamoyltransferase (HCLCOAHCT)
   4-coumaroyl-CoA(4-) + Delphinidin 3,5-diglucoside <=> Delphinidin 3-O-beta-D-glucoside 5-O-(6-coumaroyl-beta-D-glucoside) + CoA  (cytosol)
   Genes: IC3_RS28430

26. hydroxycinnamoyl-CoA:anthocyanidin 3,5-diglucoside 5-O-glucoside-6-O-hydroxycinnamoyltransferase (HCMLCOAHCLT)
   Caffeoyl-CoA + Cyanin <=> Cyanidin 3-glucoside 5-caffeoylglucoside + CoA + H+  (cytosol)
   Genes: IC3_RS28430

27. hydroxycinnamoyl-CoA:anthocyanidin 3,5-diglucoside 5-O-glucoside-6-O-hydroxycinnamoyltransferase (HCMLCOAHCT)
   4-coumaroyl-CoA(4-) + Cyanin <=> Cyanidin 3-O-beta-D-glucoside 5-O-(6-coumaroyl-beta-D-glucoside) + CoA  (cytosol)
   Genes: IC3_RS28430

28. Kievitone-hydrate hydro-lyase (KVTNHHL)
   Kievitone hydrate <=> H2O + Kievitone  (cytosol)
   Genes: IC3_RS10060

29. 4-Methylumbelliferyl-acetate acylhydrolase (MBFRLAAH)
   4-Methylumbelliferyl acetate + H2O <=> Acetate + H+ + Hymecromone  (cytosol)
   Genes: WP_002090687.1

30. (R)-mandelate:NAD+ 2-oxidoreductase (MNDLTOR)
   NAD+ + (R)-Mandelate <=> Benzoylformate + H+ + NADH  (cytosol)
   Genes: WP_002085641.1 or IC3_RS07535 or WP_002014577.1 or IC3_RS11165

31. (R)-(+)-Citronellal:NAD+ Oxidoreductase (RCTRNLOR)
   H2O + NAD+ + (R)-(+)-Citronellal <=> Citronellate + 2 H+ + NADH  (cytosol)
   Genes: WP_002085641.1 or WP_002014577.1 or IC3_RS07535 or IC3_RS11165

32. (S)-(-)-Citronellal:NAD+ Oxidoreductase (SCTRNLOR)
   H2O + NAD+ + (S)-3,7-Dimethyloct-6-enal <=> Citronellate + 2 H+ + NADH  (cytosol)
   Genes: IC3_RS11165 or IC3_RS07535 or WP_002014577.1 or WP_002085641.1

33. violaxanthin-neoxanthin isomerase (epoxide-opening) (VXNTHNNI)
   Violaxanthin <=> Neoxanthin  (cytosol)
   Genes: WP_002084657.1 or IC3_RS07910 or WP_002086803.1 or WP_002089361.1 or WP_002088294.1 or WP_002087995.1 or WP_002087658.1 or WP_002086412.1 or WP_002086025.1

34. violaxanthin-neoxanthin isomerase (epoxide-opening) (VXTHNNXI)
   9-cis-Neoxanthin <=> 9-cis-Violaxanthin  (cytosol)
   Genes: WP_002087658.1 or WP_002088294.1 or WP_002087995.1 or WP_002089361.1 or WP_002086025.1 or WP_002086412.1 or WP_002084657.1 or WP_002086803.1 or IC3_RS07910

Genes: IC3_RS02150, WP_002086953.1, WP_002085878.1, IC3_RS06685, IC3_RS05105, IC3_RS16050, IC3_RS28430, IC3_RS10060, WP_002090687.1, WP_002011854.1, IC3_RS03775, WP_002085641.1, IC3_RS07535, WP_002014577.1, IC3_RS11165, WP_002084657.1, IC3_RS07910, WP_002086803.1, WP_002089361.1, WP_002088294.1, WP_002087995.1, WP_002087658.1, WP_002086412.1, WP_002086025.1